AGORA2 Escherichia coli MS 146 1: Tryptophan metabolism
Organism: Escherichia coli MS 146 1
18 reactions and 27 genes.

1. 5-Hydroxy-L-Tryptophan Decarboxy-Lyase, EC 4.1.1.28
   5-hydroxy-L-tryptophan + proton -> Carbon dioxide + Serotonin  (cytosol)
   Genes: WP_001005586.1 or HMPREF9543_RS14125
   MetaNetX MNXR95078

2. 5-Hydroxykynurenamine Decarboxy-Lyase, EC 4.1.1.28
   5-hydroxykynurenine + proton -> 5-Hydroxykynurenamine + Carbon dioxide  (cytosol)
   Genes: HMPREF9543_RS14125 or WP_001005586.1
   MetaNetX MNXR279

3. Acetyl Coenzyme A C-Acetyltransferase, EC 2.3.1.9
   2 Acetyl-CoA <-> Acetoacetyl-CoA + Coenzyme A  (cytosol)
   Genes: (HMPREF9543_RS03630 or WP_000531952.1 or WP_000438725.1 or HMPREF9543_RS10215 or HMPREF9543_RS04225) or (WP_000656030.1 or WP_000786547.1 or HMPREF9543_RS10215 or HMPREF9543_RS04225 or HMPREF9543_RS03630 or HMPREF9543_RS13990)
   Rhea 21039; KEGG R00238; MetaNetX MNXR95194

4. anthranilate synthase, EC 4.1.3.27
   chorismate + L-glutamine -> anthranilate + L-glutamate + proton + Pyruvate  (cytosol)
   Genes: 749540.3.3618_1.peg or 749540.3.3619_2_5.peg
   MetaNetX MNXR32743

5. anthranilate phosphoribosyltransferase, EC 2.4.2.18
   anthranilate + 5-Phospho-alpha-D-ribose 1-diphosphate -> Diphosphate + N-(5-Phospho-D-ribosyl)anthranilate  (cytosol)
   Genes: 749540.3.3619_2_5.peg
   MetaNetX MNXR68365

6. phosphoribosylanthranilate isomerase, EC 5.3.1.24
   N-(5-Phospho-D-ribosyl)anthranilate <-> 1-(2-Carboxyphenylamino)-1-deoxy-D-ribulose 5-phosphate  (cytosol)
   Genes: 749540.3.3620_9_6.peg
   MetaNetX MNXR4422

7. indole-3-glycerol-phosphate synthase, EC 4.1.1.48
   1-(2-Carboxyphenylamino)-1-deoxy-D-ribulose 5-phosphate + proton -> C-(3-Indolyl)-glycerol 3-phosphate + Carbon dioxide + Water  (cytosol)
   Genes: 749540.3.3620_9_6.peg
   MetaNetX MNXR3091

8. tryptophan synthase (indoleglycerol phosphate), EC 4.2.1.20
   C-(3-Indolyl)-glycerol 3-phosphate + L-serine -> Glyceraldehyde 3-phosphate + Water + L-tryptophan  (cytosol)
   Genes: 749540.3.3621_11.peg or 749540.3.3622_10.peg
   MetaNetX MNXR7565

9. (1S,2R)-1-C-(indol-3-yl)glycerol 3-phosphate, EC 4.2.1.20
   C-(3-Indolyl)-glycerol 3-phosphate <-> Glyceraldehyde 3-phosphate + Indole  (cytosol)
   Genes: (HMPREF9543_RS05420 and HMPREF9543_RS05415) or HMPREF9543_RS05250
   MetaNetX MNXR9546

10. tryptophan synthase (indole), EC 4.2.1.122, 4.2.1.20
   Indole + L-serine -> Water + L-tryptophan  (cytosol)
   Genes: (HMPREF9543_RS05420 and HMPREF9543_RS05415) or HMPREF9543_RS05250

11. L-Tryptophan Decarboxy-Lyase, EC 4.1.1.28
   proton + L-tryptophan -> Carbon dioxide + Tryptamine  (cytosol)
   Genes: HMPREF9543_RS14125 or WP_001005586.1
   Rhea 30342; KEGG R00685; MetaNetX MNXR101250

12. Tryptophan 2-monooxygenase, EC 1.13.12.3
   O2 + L-tryptophan -> Carbon dioxide + Water + Indole-3-acetamide  (cytosol)
   MetaNetX MNXR7538

13. Tryptophanase (L-tryptophan) irreversible
   Water + L-tryptophan -> Indole + Ammonium + Pyruvate  (cytosol)

14. anthranilate synthase 2, EC 4.1.3.27
   chorismate + Ammonium -> anthranilate + Water + proton + Pyruvate  (cytosol)
   Genes: (HMPREF9543_RS05435 and HMPREF9543_RS05430) or (WP_000052206.1 or HMPREF9543_RS11790)
   MetaNetX MNXR81688

15. 5-(2-Formylethyl)-4,6-dihydroxypicolinate: NADP+ Oxidoreductase
   5-(beta-Formylethyl)-4,6-dihydroxypicolinate + Water + Nicotinamide adenine dinucleotide phosphate <-> 5-(beta-Carboxyethyl)-4,6-dihydroxypicolinate + 2 proton + Nicotinamide adenine dinucleotide phosphate - reduced  (cytosol)
   Genes: WP_000799956.1 or HMPREF9543_RS11095

16. 5-(2-Formylethyl)-4,6-dihydroxypicolinate: NAD+ Oxidoreductase
   5-(beta-Formylethyl)-4,6-dihydroxypicolinate + Water + Nicotinamide adenine dinucleotide <-> 5-(beta-Carboxyethyl)-4,6-dihydroxypicolinate + 2 proton + Nicotinamide adenine dinucleotide - reduced  (cytosol)
   Genes: WP_000799956.1 or HMPREF9543_RS11095

17. Catalase, EC 1.11.1.6
   2 3-hydroxyanthranilate + 4 O2 -> Cinnavalininate + 2 Hydrogen peroxide + 4 proton + 2 superoxide  (cytosol)
   Genes: HMPREF9543_RS02675 or HMPREF9543_RS14190
   KEGG R02670

18. Picolinic Acid Decarboxylase, EC 4.1.1.45
   cis,cis-2-amino-3-(3-oxoprop-1-enyl)but-2-enedioate + proton -> 2-aminomuconate 6-semialdehyde(1-) + Carbon dioxide  (cytosol)
   Genes: WP_001265681.1
   Rhea 16560; KEGG R04323; MetaNetX MNXR102410